Path2Models BMID000000142838: Ether lipid metabolism
Organism: Neisseria meningitidis serogroup A (strain WUE 2594)
4 reactions and 1 gene.
The model assigns no subsystems; reactions are grouped by the KEGG pathway of their KEGG reaction, so a group may be only a fragment of its pathway. Arrows are two-way because the pipeline did not curate directions.

1. Plasmanylcholine 2-acylhydrolase (MNXR47457_i), EC 3.1.1.4
   1-alkyl-sn-glycero-3-phosphocholine + fatty acid anion ⇌ 2-acyl-1-alkyl-sn-glycero-3-phosphocholine + H2O  (intracellular)
   Genes: NMAA_1476

2. Acyl-CoA:1-alkyl-sn-glycero-3-phosphocholine O-acyltransferase (MNXR7814_i), EC 2.3.1.23, 2.3.1.63
   1-alkyl-sn-glycero-3-phosphocholine + acyl-CoA ⇌ CoA + 2-acyl-1-alkyl-sn-glycero-3-phosphocholine  (intracellular)
   Genes: NMAA_1476

3. Plasmenylethanolamine 2-acylhydrolase (MNXR36416_i), EC 3.1.1.4
   1-(alk-1-enyl)-sn-glycero-3-phosphoethanolamine + fatty acid anion ⇌ 1-(alk-1-enyl)-2-acyl-sn-glycero-3-phosphoethanolamine + H2O  (intracellular)
   Genes: NMAA_1476

4. Acyl-CoA:1-alkenylglycerophosphoethanolamine O-acyltransferase (MNXR26371_i), EC 2.3.1.121
   CoA + 1-(alk-1-enyl)-2-acyl-sn-glycero-3-phosphoethanolamine ⇌ acyl-CoA + 1-(alk-1-enyl)-sn-glycero-3-phosphoethanolamine  (intracellular)
   Genes: NMAA_1476